Oxidative phosphorylation in Saccharomyces cerevisiae
Subsystem of S. cerevisiae genome-scale model (bheavner/yeast_models), a genome-scale metabolic model of Saccharomyces cerevisiae. It holds 18 reactions.

reaction | equation | compartment | EC | gene rule | PMID
ATP synthase subunit alpha, mitochondrial | ADP + phosphate => ATP + 3 H(+) | mitochondrion | - | - | -
Fumarate hydratase, mitochondrial | fumarate <=> malate | cytoplasm | 4.2.1.2 | - | -
Malate dehydrogenase, cytoplasmic | malate + NAD(+) <=> NADH + oxaloacetate | cytoplasm | 1.1.1.37 | - | -
Malate dehydrogenase, peroxisomal | malate + NAD(+) <=> NADH + oxaloacetate | cytoplasm | 1.1.1.37 | - | -
Inorganic pyrophosphatase | diphosphate => 2 phosphate | cytoplasm | 3.6.1.1 | - | -
External NADH-ubiquinone oxidoreductase 1, mitochondrial | NADH [cytoplasm] + ubiquinone-9 [mitochondrion] => NAD(+) [cytoplasm] + ubiquinols [mitochondrion] | several | 1.6.5.3 | - | -
External NADH-ubiquinone oxidoreductase 2, mitochondrial | NADH [cytoplasm] + ubiquinone-9 [mitochondrion] => NAD(+) [cytoplasm] + ubiquinols [mitochondrion] | several | 1.6.5.3 | - | -
NADH-ubiquinone oxidoreductase, mitochondrial | NADH + ubiquinone-9 => NAD(+) + ubiquinols | mitochondrion | 1.6.5.3 | - | -
Malate dehydrogenase, mitochondrial | malate + NAD(+) <=> NADH + oxaloacetate | mitochondrion | 1.1.1.37 | - | -
Inorganic pyrophosphatase, mitochondrial | diphosphate => 2 phosphate | mitochondrion | 3.6.1.1 | - | -
Succinate dehydrogenase [ubiquinone] cytochrome b subunit, mitochondrial | FADH2 + ubiquinone-9 <=> FAD + ubiquinols | mitochondrion | 1.3.5.1 | - | -
Formate dehydrogenase | formate [cytoplasm] + ubiquinone-9 [mitochondrion] => CO2 [cytoplasm] + 2 H(+) [extracellular] + ubiquinols [mitochondrion] | several | 1.2.2.1 | - | -
Cytochrome c oxidase subunit 1 | 4 ferrocytochrome c + 6 H(+) + oxygen => 4 ferricytochrome c | mitochondrion | 1.9.3.1 | - | -
NADPH--cytochrome P450 reductase | 2 ferricytochrome c [mitochondrion] + NADPH [cytoplasm] => 2 ferrocytochrome c [mitochondrion] + NADP(+) [cytoplasm] | several | 1.6.2.4 | - | -
Cytochrome b-c1 complex subunit Rieske, mitochondrial | 2 ferricytochrome c + 1.5 H(+) + ubiquinols => 2 ferrocytochrome c + ubiquinone-9 | mitochondrion | 1.10.2.2 | - | -
Fumarate hydratase, mitochondrial | fumarate <=> malate | mitochondrion | 4.2.1.2 | - | -
Fumarate reductase | FADH2 + fumarate => FAD + succinate | mitochondrion | - | - | -
Succinate dehydrogenase [ubiquinone] cytochrome b subunit, mitochondrial | FAD + succinate <=> FADH2 + fumarate | mitochondrion | 1.3.5.1 | - | -